A KEGG organism pathway
Organism: Helicobacter pylori F30 (Prokaryotes > Bacteria > Campylobacterota > Helicobacter)
Genes are placed on KEGG's reference pathway by orthology. The organism may not use every step.

Genes
* ligA (HPF30_0714): NAD-dependent DNA ligase LigA [K01972; EC 6.5.1.2]
* dnaB (HPF30_0038): replicative DNA helicase [K02314; EC 5.6.2.3]
* dnaG (HPF30_0010): DNA primase [K02316; EC 2.7.7.101]
* dnaE (HPF30_1327): DNA polymerase III subunit alpha [K02337; EC 2.7.7.7]
* dnaN (HPF30_0821): DNA polymerase III subunit beta [K02338; EC 2.7.7.7]
* HPF30_0150: DNA polymerase III subunit delta [K02340; EC 2.7.7.7]
* holB (HPF30_0165): DNA polymerase III subunit delta' [K02341; EC 2.7.7.7]
* dnaQ (HPF30_1420): DNA polymerase III subunit epsilon [K02342; EC 2.7.7.7]
* dnaX (HPF30_0618): DNA polymerase III subunits gamma and tau [K02343; EC 2.7.7.7]
* ssb (HPF30_0152): single-strand DNA-binding protein [K03111]
* rnhA (HPF30_0667): ribonuclease H [K03469; EC 3.1.26.4]
* rnhB (HPF30_0077): ribonuclease HII [K03470; EC 3.1.26.4]

This pathway is DNA replication - Helicobacter pylori F30.
KEGG pathway hpf03030
Class: Genetic Information Processing > Replication and repair

A complex network of interacting proteins and enzymes is required for DNA replication. Generally, DNA replication follows a multistep enzymatic pathway. At the DNA replication fork, a DNA helicase (DnaB or MCM complex) precedes the DNA synthetic machinery and unwinds the duplex parental DNA in cooperation with the SSB or RPA. On the leading strand, replication occurs continuously in a 5 to 3 direction, whereas on the lagging strand, DNA replication occurs discontinuously by synthesis and joining of short Okazaki fragments. In prokaryotes, the leading strand replication apparatus consists of a DNA polymerase (pol III core), a sliding clamp (beta), and a clamp loader (gamma delta complex). The DNA primase (DnaG) is needed to form RNA primers. Normally, during replication of the lagging-strand DNA template, an RNA primer is removed either by an RNase H or by the 5 to 3 exonuclease activity of DNA pol I, and the DNA ligase joins the Okazaki fragments. In eukaryotes, three DNA polymerases (alpha, delta, and epsilon) have been identified. DNA primase forms a permanent complex with DNA polymerase alpha. PCNA and RFC function as a clamp and a clamp loader. FEN 1 and RNase H1 remove the RNA from the Okazaki fragments and DNA ligase I joins the DNA.
